# De Novo Triacylglycerol Biosynthesis TG(22:0/i-13:0/i-15:0) (SMP0106295, PW107336)

Organism: Rattus norvegicus
Category: Metabolic

## Summary
A triglyceride (TG, triacylglycerol, TAG, or triacylglyceride) is an ester derived from glycerol and three fatty acids. Triglycerides are the main constituents of body fat in humans and other animals, as well as vegetable fat. They are also present in the blood to enable the bidirectional transference of adipose fat and blood glucose from the liver, and are a major component of human skin oils (Wikipedia). De novo biosynthesis of triglycerides is also known as the phosphatidic acid pathway, and it is mainly associated with the liver and adipose tissue. All membrane-localized enzymes are coloured dark green in the image. First, dihydroxyacetone phosphate (or glycerone phosphate) from glycolysis is used by the cytosolic enzyme glycerol-3-phosphate dehydrogenase [NAD(+)] to synthesize sn-glycerol 3-phosphate. Second, the mitochondrial outer membrane enzyme glycerol-3-phosphate acyltransferase esterifies an acyl-group to the sn-1 position of sn-glycerol 3-phosphate to form 1-acyl-sn-glycerol 3-phosphate (lysophosphatidic acid or LPA). The next three steps are localized to the endoplasmic reticulum membrane. The enzyme 1-acyl-sn-glycerol-3-phosphate acyltransferase converts LPA into phosphatidic acid (1,2-diacyl-sn-glycerol 3-phosphate) by esterifying an acyl-group to the sn-2 position of the glycerol backbone. Next, magnesium-dependent phosphatidate phosphatase catalyzes the conversion of phosphatidic acid into diacylglycerol. Last, the enzyme diacylglycerol O-acyltransferase synthesizes triacylglycerol from diacylglycerol and a fatty acyl-CoA.

## Reactions
1. NADH + Dihydroxyacetone phosphate + Hydrogen Ion => NAD + Glycerol 3-phosphate; catalyst: Glycerol-3-phosphate dehydrogenase [NAD(+)], cytoplasmic (Gpd1l)
2. Docosanoyl-CoA + Glycerol 3-phosphate => Coenzyme A + LPA(22:0/0:0); catalyst: Glycerol-3-phosphate acyltransferase 2, mitochondrial (Gpat2)
3. Transport: LPA(22:0/0:0) [Mitochondrial Outer Membrane] => LPA(22:0/0:0) [Endoplasmic Reticulum Membrane]
4. Isotridecanoyl-CoA + LPA(22:0/0:0) => Coenzyme A + PA(22:0/i-13:0); catalyst: 1-acylglycerol-3-phosphate O-acyltransferase 1
5. Water + PA(22:0/i-13:0) => DG(22:0/i-13:0/0:0) + Phosphate; catalyst: Lipin 2
6. DG(22:0/i-13:0/0:0) + Isopentadecanoyl-CoA => Coenzyme A + TG(22:0/i-13:0/i-15:0); catalyst: Diacylglycerol O-acyltransferase (Dgat1)

## Linked pathways
Glycolysis via Dihydroxyacetone phosphate

## Proteins
Glycerol-3-phosphate dehydrogenase [NAD(+)] (Gpd1l, D3ZAP9); Glycerol-3-phosphate acyltransferase 2, mitochondrial (Gpat2, D3ZI76); 1-acylglycerol-3-phosphate O-acyltransferase 1; Lipin 2; Diacylglycerol O-acyltransferase 1 (Dgat1, Q9ERM3)

## Metabolites
Coenzyme A; DG(22:0/i-13:0/0:0); Dihydroxyacetone phosphate; Docosanoyl-CoA; Glycerol 3-phosphate; Hydrogen Ion; Isopentadecanoyl-CoA; Isotridecanoyl-CoA; LPA(22:0/0:0); NAD; NADH; PA(22:0/i-13:0); Phosphate; TG(22:0/i-13:0/i-15:0); Water